simplified_wt_putida (SBGlab/PET2PHA): Cofactor and Prosthetic Group Biosynthesis
Organism: Pseudomonas putida KT2440
156 reactions and 148 genes.
The model file names no subsystems; reactions are grouped by the subsystem or pathway that their identifiers have in BiGG, VMH, KEGG or MetaCyc, so a group may be only a fragment of its pathway.

1. 4 amino 4 deoxychorismate synthase, EC 2.6.1.85
   chorismate + L_Glutamine → L_Glutamate + 4 amino 4 deoxychorismate  (cytosol)
   Genes: PP_2329

2. 4 aminobenzoate synthase, EC 4.1.3.38
   4 amino 4 deoxychorismate → H + Pyruvate + 4_Aminobenzoate  (cytosol)
   Genes: PP_1917

3. 1 deoxy D xylulose 5 phosphate synthase, EC 2.2.1.7
   H + Pyruvate + Glyceraldehyde 3 phosphate → CO2 + 1 deoxy D xylulose 5 phosphate  (cytosol)
   Genes: PP_0527

4. 1 deoxy D xylulose reductoisomerase, EC 1.1.1.267
   H + Nicotinamide adenine dinucleotide phosphate reduced + 1 deoxy D xylulose 5 phosphate → NADP+ + 2 C methyl D erythritol 4 phosphate  (cytosol)
   Genes: PP_1597

5. 2 C methyl D erythritol 4 phosphate cytidylyltransferase, EC 2.7.7.60
   H + CTP + 2 C methyl D erythritol 4 phosphate → Diphosphate + 4 cytidine 5 diphospho 2 C methyl D erythritol  (cytosol)
   Genes: PP_1614

6. 4 cytidine 5 diphospho 2 C methyl D erythritol kinase, EC 2.7.1.148
   ATP + 4 cytidine 5 diphospho 2 C methyl D erythritol → ADP + H + 2 phospho 4 cytidine 5 diphospho 2 C methyl D erythritol  (cytosol)
   Genes: PP_0723

7. 2 C methyl D erythritol 2 4 cyclodiphosphate synthase, EC 4.6.1.12
   2 phospho 4 cytidine 5 diphospho 2 C methyl D erythritol → CMP + 2 C methyl D erythritol 2 4 cyclodiphosphate  (cytosol)
   Genes: PP_1618

8. 2C methyl D erythritol 2 4 cyclodiphosphate dehydratase
   H + 2 Flavodoxin_reduced + 2 C methyl D erythritol 2 4 cyclodiphosphate → H2O + 1 hydroxy 2 methyl 2 E butenyl 4 diphosphate + 2 flavodoxin semi oxidized  (cytosol)
   Genes: PP_1625 and PP_0853

9. 1 hydroxy 2 methyl 2 E butenyl 4 diphosphate reductase dmpp, EC 1.17.1.2
   H + Nicotinamide adenine dinucleotide reduced + 1 hydroxy 2 methyl 2 E butenyl 4 diphosphate → H2O + NAD+ + Dimethylallyl_diphosphate  (cytosol)
   Genes: PP_0606

10. dimethylallyltranstransferase, EC 2.5.1.1
   Dimethylallyl_diphosphate + Isopentenyl_diphosphate → Diphosphate + Geranyl_diphosphate  (cytosol)
   Genes: PP_0528

11. geranyltranstransferase, EC 2.5.1.10
   Isopentenyl_diphosphate + Geranyl_diphosphate → Diphosphate + Farnesyl_diphosphate  (cytosol)
   Genes: PP_0528

12. Heme O synthase, EC 2.5.1.-
   H2O + Protoheme + Farnesyl_diphosphate → Diphosphate + Heme_O  (cytosol)
   Genes: PP_0816 or PP_0110

13. Octaprenyl pyrophosphate synthase, EC 2.5.1.90
   5 Isopentenyl_diphosphate + Farnesyl_diphosphate → 5 Diphosphate + all trans Octaprenyl diphosphate  (cytosol)
   Genes: PP_0687

14. Hydroxybenzoate octaprenyltransferase, EC 2.5.1.39
   4_Hydroxybenzoate + all trans Octaprenyl diphosphate → Diphosphate + 3 Octaprenyl 4 hydroxybenzoate  (cytosol)
   Genes: PP_5318

15. Octaprenyl hydroxybenzoate decarboxylase, EC 4.1.1.98
   H + 3 Octaprenyl 4 hydroxybenzoate → CO2 + 2_Octaprenylphenol  (cytosol)
   Genes: PP_5213 or PP_0548

16. 2 Octaprenylphenol hydroxylase
   0.5 O2 + 2_Octaprenylphenol → 2 Octaprenyl 6 hydroxyphenol  (cytosol)
   Genes: PP_5013

17. 2 octaprenyl 6 hydroxyphenol methylase, EC 2.1.1.222
   S Adenosyl L methionine + 2 Octaprenyl 6 hydroxyphenol → H + S Adenosyl L homocysteine + 2 Octaprenyl 6 methoxyphenol  (cytosol)
   Genes: PP_1765

18. 2 octaprenyl 6 methoxyphenol hydroxylase
   0.5 O2 + 2 Octaprenyl 6 methoxyphenol → 2 Octaprenyl 6 methoxy 1 4 benzoquinol  (cytosol)
   Genes: PP_5199

19. 2 Octaprenyl 6 methoxy benzoquinol methylase, EC 2.1.1.201
   S Adenosyl L methionine + 2 Octaprenyl 6 methoxy 1 4 benzoquinol → H + S Adenosyl L homocysteine + 2 Octaprenyl 3 methyl 6 methoxy 1 4 benzoquinol  (cytosol)
   Genes: PP_5011

20. 2 Octaprenyl 3 methyl 6 methoxy 1 4 benzoquinol hydroxylase
   0.5 O2 + 2 Octaprenyl 3 methyl 6 methoxy 1 4 benzoquinol → 2 Octaprenyl 3 methyl 5 hydroxy 6 methoxy 1 4 benzoquinol  (cytosol)
   Genes: PP_0427 or PP_5197

21. 3 Dimethylubiquinonol 3 methyltransferase, EC 2.1.1.64
   S Adenosyl L methionine + 2 Octaprenyl 3 methyl 5 hydroxy 6 methoxy 1 4 benzoquinol → H + S Adenosyl L homocysteine + Ubiquinol_8  (cytosol)
   Genes: PP_1765

22. Undecaprenyl diphosphate synthase, EC 2.5.1, 2.5.1.31, 2.5.1.
   8 Isopentenyl_diphosphate + Farnesyl_diphosphate → 8 Diphosphate + Undecaprenyl_diphosphate  (cytosol)
   Genes: PP_1595

23. isopentenyl diphosphate D isomerase, EC 5.3.3.2
   Isopentenyl_diphosphate ⇌ Dimethylallyl_diphosphate  (cytosol)
   Genes: PP_0565

24. 1 hydroxy 2 methyl 2 E butenyl 4 diphosphate reductase ipdp, EC 1.17.1.2
   H + Nicotinamide adenine dinucleotide reduced + 1 hydroxy 2 methyl 2 E butenyl 4 diphosphate → H2O + NAD+ + Isopentenyl_diphosphate  (cytosol)
   Genes: PP_0606

25. Pyridoxine 5 phosphate synthase
   NAD+ + O Phospho 4 hydroxy L threonine + 1 deoxy D xylulose 5 phosphate → 2 H2O + H + Phosphate + CO2 + Nicotinamide adenine dinucleotide reduced + Pyridoxine 5 phosphate  (cytosol)
   Genes: PP_0402 and PP_1436

26. pyridoxine 5 phosphate oxidase, EC 1.4.3.5
   O2 + Pyridoxine 5 phosphate → Hydrogen_peroxide + Pyridoxal 5 phosphate  (cytosol)
   Genes: PP_1129

27. thiazole phosphate synthesis
   ATP + L_Cysteine + L_Tyrosine + 1 deoxy D xylulose 5 phosphate → H2O + H + CO2 + L_Alanine + AMP + Diphosphate + 4 Hydroxy benzyl alcohol + 4 Methyl 5 2 phosphoethyl thiazole  (cytosol)
   Genes: (PP_0842 or PP_2435) and PP_5104 and PP_5045 and PP_5105

28. thiamine phosphate diphosphorylase, EC 2.5.1.3
   H + 2 Methyl 4 amino 5 hydroxymethylpyrimidine diphosphate + 4 Methyl 5 2 phosphoethyl thiazole → Diphosphate + Thiamin_monophosphate  (cytosol)
   Genes: PP_4783

29. thiamine phosphate kinase, EC 2.7.4.16
   ATP + Thiamin_monophosphate → ADP + Thiamine_diphosphate  (cytosol)
   Genes: PP_0519

30. thiamin pyrophosphatase, EC 3.6.1, 3.6.1.-, 3.6.1.15
   H2O + Thiamine_diphosphate → H + Phosphate + Thiamin_monophosphate  (cytosol)
   Genes: PP_5100

31. 8 amino 7 oxononanoate synthase, EC 2.3.1.47
   L_Alanine + Pimeloyl acyl carrier protein → acyl carrier protein + CO2 + 8 Amino 7 oxononanoate  (cytosol)
   Genes: PP_0363

32. adenosylmethionine 8 amino 7 oxononanoate transaminase, EC 2.6.1.62
   S Adenosyl L methionine + 8 Amino 7 oxononanoate ⇌ S Adenosyl 4 methylthio 2 oxobutanoate + 7 8 Diaminononanoate  (cytosol)
   Genes: PP_4984

33. dethiobiotin synthase, EC 6.3.3.3
   ATP + CO2 + 7 8 Diaminononanoate → ADP + 3 H + Phosphate + Dethiobiotin  (cytosol)
   Genes: PP_0366

34. Biotin synthase
   S Adenosyl L methionine + 2Fe 2S iron sulfur cluster + Dethiobiotin → H + 5 Deoxyadenosine + L_Methionine + Biotin + 2Fe 1S desulfurated iron sulfur cluster  (cytosol)
   Genes: PP_0362

35. ISC 2Fe 2S regeneration
   2Fe 1S desulfurated iron sulfur cluster + IscS with bound sulfur + IscU scaffold protein → 4 H + IscS sulfur acceptor protein + IscU with bound 2Fe 2S cluster  (cytosol)
   Genes: (PP_0842 or PP_2435) and PP_0843

36. ISC Cysteine desulfuration
   L_Cysteine + IscS sulfur acceptor protein → L_Alanine + IscS with bound sulfur  (cytosol)
   Genes: PP_0842 or PP_2435

37. MoaD sulfuration nadh assumed
   Nicotinamide adenine dinucleotide reduced + IscS with bound sulfur + MoaD Protein with bound AMP → NAD+ + AMP + IscS sulfur acceptor protein + MoaD Protein with thiocarboxylate  (cytosol)
   Genes: (PP_0842 or PP_2435) and PP_1293

38. molybdopterin synthase
   Cu2 + cyclic pyranopterin monophosphate + 2 MoaD Protein with thiocarboxylate → 5 H + molybdopterin + 2 MoaD Protein with carboxylate  (cytosol)
   Genes: PP_1293 and PP_1294

39. molybdopterin synthase sulfurylase
   ATP + H + MoaD Protein with carboxylate → Diphosphate + MoaD Protein with bound AMP  (cytosol)
   Genes: PP_0735

40. molybdopterin adenylyltransferase, EC 2.7.7.75
   ATP + H + molybdopterin → Diphosphate + adenylated_molybdopterin  (cytosol)
   Genes: PP_2122 or PP_4600

41. bis molybdenum cofactor synthase
   molybdenum_cofactor + adenylated_molybdopterin → AMP + bis molybdenum cofactor + Cu2  (cytosol)
   Genes: PP_2123

42. bis molybdopterin guanine dinucleotide synthase single GDP
   H + GTP + bis molybdenum cofactor → Diphosphate + bis molybdopterin mono guanine dinucleotide  (cytosol)
   Genes: PP_3457

43. bis molybdopterin guanine dinucleotide synthase
   H + GTP + bis molybdopterin mono guanine dinucleotide → Diphosphate + bis molybdopterin guanine dinucleotide  (cytosol)
   Genes: PP_3457

44. tungsten bispterin cofactor synthase
   adenylated_molybdopterin + tungsten binding cofactor → AMP + Cu2 + tungsten bispterin cofactor  (cytosol)
   Genes: PP_2123

45. tungsten bispterin guanine dinucleotide synthase single GDP
   H + GTP + tungsten bispterin cofactor → Diphosphate + tungsten bispterin cofactor mono guanine dinucleotide  (cytosol)
   Genes: PP_3457

46. tungsten bispterin guanine dinucleotide synthase
   H + GTP + tungsten bispterin cofactor mono guanine dinucleotide → Diphosphate + tungsten bispterin cofactor guanine dinucleotide  (cytosol)
   Genes: PP_3457

47. molybdenum cofactor synthase
   2 H + adenylated_molybdopterin + Molybdate → H2O + AMP + molybdenum_cofactor + Cu2  (cytosol)
   Genes: PP_2123

48. molybdopterin guanine dinucleotide synthase
   H + GTP + molybdenum_cofactor → Diphosphate + molybdopterin guanine dinucleotide  (cytosol)
   Genes: PP_3457

49. tungsten pterin cofactor synthase
   2 H + adenylated_molybdopterin + tungstate → H2O + AMP + Cu2 + tungsten binding cofactor  (cytosol)
   Genes: PP_2123

50. ISC 2Fe 2S Transfer
   4 H + IscU with bound 2Fe 2S cluster → 2Fe 2S iron sulfur cluster + IscU scaffold protein  (cytosol)
   Genes: PP_0844 and PP_0843

51. 5 deoxyadenosine nuclosidase
   H2O + 5 Deoxyadenosine → 5 deoxyribose + Adenine  (cytosol)

52. dihydrofolate synthase, EC 6.3.2.12, 6.3.2.17
   ATP + L_Glutamate + Dihydropteroate → ADP + H + Phosphate + 7 8 Dihydrofolate  (cytosol)
   Genes: PP_1997

53. dihydrofolate reductase, EC 1.5.1.3
   H + Nicotinamide adenine dinucleotide phosphate reduced + 7 8 Dihydrofolate ⇌ NADP+ + 5 6 7 8 Tetrahydrofolate  (cytosol)
   Genes: PP_5132

54. gamma glutamylcysteine synthetase, EC 6.3.2.2
   ATP + L_Glutamate + L_Cysteine → ADP + H + Phosphate + gamma L Glutamyl L cysteine  (cytosol)
   Genes: PP_0243

55. glutathione synthetase, EC 6.3.2.3
   ATP + Glycine + gamma L Glutamyl L cysteine → ADP + H + Phosphate + Reduced_glutathione  (cytosol)
   Genes: PP_4993

56. formaldehyde glutathione ligase spontaneous, EC 4.4.1.22
   Formaldehyde + Reduced_glutathione ⇌ hydroxymethylglutathione  (cytosol)
   Genes: PP_s0001

57. formaldehyde dehydrogenase, EC 1.1.1, 1.1.1.284
   NAD+ + hydroxymethylglutathione ⇌ H + Nicotinamide adenine dinucleotide reduced + S_Formylglutathione  (cytosol)
   Genes: PP_1616

58. S Formylglutathione hydralase, EC 3.1.2.12
   H2O + S_Formylglutathione → H + Formate + Reduced_glutathione  (cytosol)
   Genes: PP_1617

59. glutathione oxidoreductase, EC 1.8.1.7
   H + Nicotinamide adenine dinucleotide phosphate reduced + Oxidized_glutathione ⇌ NADP+ + 2 Reduced_glutathione  (cytosol)
   Genes: PP_3819

60. Glutamyl tRNA synthetase, EC 6.1.1, 6.1.1.17, 6.1.1.24
   ATP + L_Glutamate + tRNA Glu → AMP + Diphosphate + L Glutamyl tRNA Glu  (cytosol)
   Genes: PP_1977

61. glutamyl tRNA reductase, EC 1.2.1.70
   H + Nicotinamide adenine dinucleotide phosphate reduced + L Glutamyl tRNA Glu → NADP+ + L Glutamate 1 semialdehyde + tRNA Glu  (cytosol)
   Genes: PP_0732

62. glutamate 1 semialdehyde aminotransferase, EC 5.4.3.8
   L Glutamate 1 semialdehyde ⇌ 5 Amino 4 oxopentanoate  (cytosol)
   Genes: PP_4784

63. porphobilinogen synthase, EC 4.2.1.24
   2 5 Amino 4 oxopentanoate → 2 H2O + H + Porphobilinogen  (cytosol)
   Genes: PP_3322 or PP_2913

64. hydroxymethylbilane synthase, EC 2.5.1.61, 4.3.1.8
   H2O + 4 Porphobilinogen → 4 Ammonium + Hydroxymethylbilane  (cytosol)
   Genes: PP_0186

65. uroporphyrinogen III synthase, EC 4.2.1.75
   Hydroxymethylbilane → H2O + Uroporphyrinogen_III  (cytosol)
   Genes: PP_0187

66. uroporphyrinogen methyltransferase, EC 2.1.1.107
   2 S Adenosyl L methionine + Uroporphyrinogen_III → H + 2 S Adenosyl L homocysteine + dihydrosirohydrochlorin  (cytosol)
   Genes: PP_2090 or PP_3999 or PP_0188

67. sirohydrochlorin dehydrogenase NAD, EC 1.3.1.76
   NAD+ + dihydrosirohydrochlorin → H + Nicotinamide adenine dinucleotide reduced + sirohydrochlorin  (cytosol)
   Genes: PP_3999

68. sirohydrochlorin ferrochelatase, EC 4.99.1.4
   Fe2 + sirohydrochlorin → 3 H + Siroheme  (cytosol)
   Genes: PP_3999

69. uroporphyrinogen decarboxylase uroporphyrinogen III, EC 4.1.1.37
   4 H + Uroporphyrinogen_III → 4 CO2 + Coproporphyrinogen_III  (cytosol)
   Genes: PP_5074

70. coproporphyrinogen oxidase O2 required, EC 1.3.3.3
   2 H + O2 + Coproporphyrinogen_III → 2 H2O + 2 CO2 + Protoporphyrinogen_IX  (cytosol)
   Genes: PP_0073

71. protoporphyrinogen oxidase aerobic, EC 1.3.3.4
   1.5 O2 + Protoporphyrinogen_IX → 3 H2O + Protoporphyrin  (cytosol)
   Genes: PP_0189

72. Ferrochelatase, EC 4.99.1.1
   Fe2 + Protoporphyrin → 2 H + Protoheme  (cytosol)
   Genes: PP_0744

73. Oxygen Independent coproporphyrinogen III oxidase, EC 1.3.98.3, 1.3.99.22
   2 S Adenosyl L methionine + Coproporphyrinogen_III → 2 CO2 + 2 5 Deoxyadenosine + 2 L_Methionine + Protoporphyrinogen_IX  (cytosol)
   Genes: PP_4264

74. O Phospho 4 hydroxy L threonine2 oxoglutarate aminotransferase, EC 2.6.1.52
   L_Glutamate + 2 Oxo 3 hydroxy 4 phosphobutanoate ⇌ O Phospho 4 hydroxy L threonine + 2_Oxoglutarate  (cytosol)
   Genes: PP_1768

75. 4 Hydroxy L threonine synthase, EC 4.2.3, 4.2.3.1
   H2O + O Phospho 4 hydroxy L threonine → Phosphate + 4 Hydroxy L threonine  (cytosol)
   Genes: PP_1471 or PP_0662

76. adenosylcobyric acid synthase glutamine hydrolysing, EC 6.3.5.10
   4 ATP + 4 H2O + 4 L_Glutamine + Adenosyl cobyrinate diamide → 4 ADP + 4 H + 4 Phosphate + 4 L_Glutamate + adenosyl cobyric acid  (cytosol)
   Genes: PP_1677

77. 4 amino 2 methyl 5 phosphomethylpyrimidine synthetase
   H2O + NAD+ + 5 amino 1 5 phospho D ribosyl imidazole → 3 H + Nicotinamide adenine dinucleotide reduced + 2 Formate + 4 Amino 2 methyl 5 phosphomethylpyrimidine  (cytosol)
   Genes: PP_4922

78. phosphomethylpyrimidine kinase, EC 2.7.4.7
   ATP + 4 Amino 2 methyl 5 phosphomethylpyrimidine → ADP + 2 Methyl 4 amino 5 hydroxymethylpyrimidine diphosphate  (cytosol)
   Genes: PP_4782

79. L aspartate oxidase
   L_Aspartate + Ubiquinone_8 → H + Iminoaspartate + Ubiquinol_8  (cytosol)
   Genes: PP_1426

80. quinolinate synthase, EC 2.5.1.72
   Iminoaspartate + Dihydroxyacetone_phosphate → 2 H2O + Phosphate + Quinolinate  (cytosol)
   Genes: PP_1231

81. nicotinate nucleotide diphosphorylase carboxylating, EC 2.4.2.19
   2 H + 5 Phospho alpha D ribose 1 diphosphate + Quinolinate → CO2 + Diphosphate + Nicotinate D ribonucleotide  (cytosol)
   Genes: PP_0787

82. Nicotinate nucleotide dimethylbenzimidazole phosphoribosyltransferase, EC 2.4.2.21
   5 6 Dimethylbenzimidazole + Nicotinate D ribonucleotide → H + Nicotinate + N1 5 Phospho alpha D ribosyl 5 6 dimethylbenzimidazole  (cytosol)
   Genes: PP_1679

83. alpha ribazole 5 phosphate phosphatase, EC 3.1.3.73
   H2O + N1 5 Phospho alpha D ribosyl 5 6 dimethylbenzimidazole → Phosphate + N1 alpha D ribosyl 5 6 dimethylbenzimidazole  (cytosol)
   Genes: PP_1680

84. Adenosylcobalamin 5 phosphate synthase, EC 2.7.8.26
   Adenosine GDP cobinamide + N1 alpha D ribosyl 5 6 dimethylbenzimidazole → H + Adenosylcobalamin + GMP  (cytosol)
   Genes: PP_1681

85. cob I alamin adenosyltransferase, EC 2.5.1.17
   ATP + H + Cob I alamin ⇌ Adenosylcobalamin + Inorganic_triphosphate  (cytosol)
   Genes: PP_1672

86. Cobinamide adenyltransferase, EC 2.5.1.17
   ATP + H + Cobinamide ⇌ Adenosyl_cobinamide + Inorganic_triphosphate  (cytosol)
   Genes: PP_1672

87. Adenosyl cobinamide kinase, EC 2.7.1.156
   ATP + Adenosyl_cobinamide → ADP + H + Adenosyl cobinamide phosphate  (cytosol)
   Genes: PP_1678

88. Adenosyl cobinamide phosphate guanyltransferase, EC 2.7.7.62
   H + Adenosyl cobinamide phosphate + GTP → Diphosphate + Adenosine GDP cobinamide  (cytosol)
   Genes: PP_1678

89. nicotinic acid mononucleotide pyrophosphorylase, EC 6.3.4.21
   ATP + H2O + 5 Phospho alpha D ribose 1 diphosphate + Nicotinate → ADP + Phosphate + Diphosphate + Nicotinate D ribonucleotide  (cytosol)
   Genes: PP_4868

90. L aspartate oxidase, EC 1.5.99
   Fumarate + L_Aspartate → H + Succinate + Iminoaspartate  (cytosol)
   Genes: PP_1426

91. L aspartate oxidase, EC 1.4.3.16
   O2 + L_Aspartate → H + Hydrogen_peroxide + Iminoaspartate  (cytosol)
   Genes: PP_1426

92. Chorismate pyruvate lyase, EC 4.1.3.40
   chorismate → Pyruvate + 4_Hydroxybenzoate  (cytosol)
   Genes: PP_5317

93. cyclic pyranopterin monophosphate synthase, EC 4.1.99.18
   H2O + GTP → Diphosphate + cyclic pyranopterin monophosphate  (cytosol)
   Genes: (PP_1969 and PP_1292) or (PP_2482 and PP_1292) or (PP_4597 and PP_1292)

94. 3 4 Dihydroxy 2 butanone 4 phosphate synthase, EC 4.1.99.12
   D Ribulose 5 phosphate → H + Formate + 3 4 dihydroxy 2 butanone 4 phosphate  (cytosol)
   Genes: PP_3813 or PP_0530 or PP_0516

95. riboflavin synthase, EC 2.5.1.78, 2.5.1.9
   3 4 dihydroxy 2 butanone 4 phosphate + 4 1 D Ribitylamino 5 aminouracil → 2 H2O + Phosphate + 6 7 Dimethyl 8 1 D ribityl lumazine  (cytosol)
   Genes: PP_0515 or PP_2916

96. riboflavin synthase, EC 2.5.1.9
   2 6 7 Dimethyl 8 1 D ribityl lumazine → Riboflavin + 4 1 D Ribitylamino 5 aminouracil  (cytosol)
   Genes: PP_0517

97. riboflavin kinase, EC 2.7.1.26
   ATP + Riboflavin → ADP + H + FMN  (cytosol)
   Genes: PP_0602

98. FMN adenylyltransferase, EC 2.7.7.2
   ATP + H + FMN → Diphosphate + FAD  (cytosol)
   Genes: PP_0602

99. FMN reductase, EC 1.5.1.-, 1.5.1.36, 1.5.1.39
   H + Nicotinamide adenine dinucleotide reduced + FMN → NAD+ + Reduced_FMN  (cytosol)
   Genes: PP_4646 or PP_2764

100. FMN reductase, EC 1.5.1.-, 1.5.1.38, 1.5.1.39
   H + Nicotinamide adenine dinucleotide phosphate reduced + FMN → NADP+ + Reduced_FMN  (cytosol)
   Genes: PP_0236 or PP_1638 or PP_4646

101. Erythrose 4 phosphate dehydrogenase, EC 1.2.1.72
   H2O + NAD+ + D Erythrose 4 phosphate ⇌ 2 H + Nicotinamide adenine dinucleotide reduced + 4 Phospho D erythronate  (cytosol)
   Genes: PP_4964

102. Erythronate 4 phosphate 4per dehydrogenase, EC 1.1.1.290
   NAD+ + 4 Phospho D erythronate ⇌ H + Nicotinamide adenine dinucleotide reduced + 2 Oxo 3 hydroxy 4 phosphobutanoate  (cytosol)
   Genes: PP_2117

103. GDP diphosphokinase, EC 2.7.6.5
   ATP + GDP → H + AMP + Guanosine 3 5 bis diphosphate  (cytosol)
   Genes: PP_1656 or PP_5302

104. guanosine 3 5 bis diphosphate 3 diphosphatase, EC 3.1.7.2
   H2O + Guanosine 3 5 bis diphosphate → Diphosphate + GDP  (cytosol)
   Genes: PP_5302

105. glutathione hydralase periplasmic, EC 3.4.19, 3.4.19.13
   H2O + Reduced_glutathione → Cys_Gly + L_Glutamate  (periplasm)
   Genes: PP_3535 or PP_4659

106. GTP cyclohydrolase I, EC 3.5.4.16
   H2O + GTP → H + Formate + 2 Amino 4 hydroxy 6 erythro 1 2 3 trihydroxypropyl dihydropteridine triphosphate  (cytosol)
   Genes: PP_2512 or PP_1823 or PP_3324

107. 6 carboxy 5 6 7 8 tetrahydropterin synthase, EC 4.1.2.50
   H2O + 2 Amino 4 hydroxy 6 erythro 1 2 3 trihydroxypropyl dihydropteridine triphosphate → H + Acetaldehyde + Inorganic_triphosphate + 6 carboxy 5 6 7 8 tetrahydropterin  (cytosol)
   Genes: PP_2341

108. 7 deaza 7 carboxyguanine synthase, EC 4.3.99.3
   H + 6 carboxy 5 6 7 8 tetrahydropterin → Ammonium + 7 deaza 7 carboxyguanine  (cytosol)
   Genes: PP_1225

109. 7 cyano 7 carbaguanine synthase, EC 6.3.4.20
   ATP + Ammonium + 7 deaza 7 carboxyguanine → H2O + ADP + H + Phosphate + 7 cyano 7 carbaguanine  (cytosol)
   Genes: PP_1226

110. 7 cyano 7 deazaguanine reductase, EC 1.7.1.13
   3 H + 2 Nicotinamide adenine dinucleotide phosphate reduced + 7 cyano 7 carbaguanine → 2 NADP+ + 7 aminomethyl 7 deazaguanine  (cytosol)
   Genes: PP_2160

111. Dihydroneopterin triphosphate pyrophosphatase, EC 3.6.1.67
   H2O + 2 Amino 4 hydroxy 6 erythro 1 2 3 trihydroxypropyl dihydropteridine triphosphate → H + Diphosphate + Dihydroneopterin_monophosphate  (cytosol)

112. Dihydroneopterin monophosphate dephosphorylase, EC 3.6.1, 3.6.1.-
   H2O + Dihydroneopterin_monophosphate → Phosphate + Dihydroneopterin  (cytosol)

113. Dihydroneopterin epimerase
   Dihydroneopterin ⇌ Dihydromonapterin  (cytosol)
   Genes: PP_0392

114. Dihydromonapterin reductase
   H + Nicotinamide adenine dinucleotide phosphate reduced + Dihydromonapterin → NADP+ + Tetrahydromonapterin  (cytosol)
   Genes: PP_4632

115. GTP cyclohydrolase II 25drapp, EC 3.5.4.25
   3 H2O + GTP → 2 H + Diphosphate + Formate + 2 5 Diamino 6 ribosylamino 4 3H pyrimidinone 5 phosphate  (cytosol)
   Genes: PP_0522 or PP_0516 or PP_3813

116. diaminohydroxyphosphoribosylaminopryrimidine deaminase 25drapp, EC 3.5.4.26
   H2O + H + 2 5 Diamino 6 ribosylamino 4 3H pyrimidinone 5 phosphate → Ammonium + 5 Amino 6 5 phosphoribosylamino uracil  (cytosol)
   Genes: PP_0514

117. 5 amino 6 5 phosphoribosylamino uracil reductase, EC 1.1.1.193
   H + Nicotinamide adenine dinucleotide phosphate reduced + 5 Amino 6 5 phosphoribosylamino uracil → NADP+ + 5 Amino 6 5 phosphoribitylamino uracil  (cytosol)
   Genes: PP_0514

118. pyrimidine phosphatase, EC 3.1.3.-, 3.1.3.104
   H2O + 5 Amino 6 5 phosphoribitylamino uracil → Phosphate + 4 1 D Ribitylamino 5 aminouracil  (cytosol)

119. GTP diphosphokinase, EC 2.7.6.5
   ATP + GTP → H + AMP + Guanosine 3 diphosphate 5 triphosphate  (cytosol)
   Genes: PP_1656

120. guanosine 3 diphosphate 5 triphosphate 3 diphosphatase, EC 3.1.7.2
   H2O + Guanosine 3 diphosphate 5 triphosphate → Diphosphate + GTP  (cytosol)
   Genes: PP_5302

121. guanosine 5 triphosphate 3 diphosphate diphosphatase, EC 3.6.1.11, 3.6.1.40
   H2O + Guanosine 3 diphosphate 5 triphosphate → H + Phosphate + Guanosine 3 5 bis diphosphate  (cytosol)
   Genes: PP_5216

122. hydroxymethylpyrimidine kinase ATP, EC 2.7.1.49
   ATP + 4 Amino 5 hydroxymethyl 2 methylpyrimidine → ADP + H + 4 Amino 2 methyl 5 phosphomethylpyrimidine  (cytosol)
   Genes: PP_4782

123. ISC 4Fe 4S Transfer
   4 H + IscU with bound 4Fe 4S cluster → 4Fe 4S iron sulfur cluster + IscU scaffold protein  (cytosol)
   Genes: PP_0844 and PP_0843

124. Lipoate synthase
   H + NAD+ + 2 S Adenosyl L methionine + 4Fe 4S iron sulfur cluster + octanoate protein bound → Nicotinamide adenine dinucleotide reduced + 2 5 Deoxyadenosine + 2 L_Methionine + 2 Fe2 + 2Fe 2S iron sulfur cluster + lipoate protein bound  (cytosol)
   Genes: PP_4800

125. Lipoyl octanoyl transferase
   H + Octanoyl ACP n C80ACP → acyl carrier protein + octanoate protein bound  (cytosol)
   Genes: PP_4801

126. Malonyl CoA methyltransferase
   Malonyl_CoA + S Adenosyl L methionine → S Adenosyl L homocysteine + malonyl CoA methyl ester  (cytosol)
   Genes: PP_0365

127. 3 Oxo glutaryl ACP methyl ester synthase
   H + Malonyl acyl carrier protein + malonyl CoA methyl ester → CO2 + Coenzyme_A + 3 Oxo glutaryl acyl carrier protein methyl ester  (cytosol)
   Genes: PP_4379 or PP_4545

128. acyl carrier protein synthase, EC 2.7.8.7
   Coenzyme_A + apoprotein acyl carrier protein → H + acyl carrier protein + Adenosine 3 5 bisphosphate  (cytosol)
   Genes: PP_1183

129. 3 Oxo glutaryl ACP methyl ester reductase
   H + Nicotinamide adenine dinucleotide phosphate reduced + 3 Oxo glutaryl acyl carrier protein methyl ester → NADP+ + 3 Hydroxyglutaryl acyl carrier protein methyl ester  (cytosol)
   Genes: PP_1914

130. 3 Oxo glutaryl ACP methyl ester dehydratase, EC 4.2.1.59
   3 Hydroxyglutaryl acyl carrier protein methyl ester → H2O + Enoylglutaryl acyl carrier protein methyl ester  (cytosol)
   Genes: PP_1602

131. Enoylglutaryl ACP methyl ester reductase, EC 1.3.1.10
   H + Nicotinamide adenine dinucleotide phosphate reduced + Enoylglutaryl acyl carrier protein methyl ester → NADP+ + Glutaryl acyl carrier protein methyl ester  (cytosol)

132. 3 Oxo pimeloyl ACP methyl ester synthase
   H + Malonyl acyl carrier protein + Glutaryl acyl carrier protein methyl ester → acyl carrier protein + CO2 + 3 Oxo pimeloyl acyl carrier protein methyl ester  (cytosol)
   Genes: PP_4175

133. 3 Oxo pimeloyl ACP methyl ester reductase
   H + Nicotinamide adenine dinucleotide phosphate reduced + 3 Oxo pimeloyl acyl carrier protein methyl ester → NADP+ + 3 Hydroxypimeloyl acyl carrier protein methyl ester  (cytosol)
   Genes: PP_1914

134. 3 Oxo pimeloyl ACP methyl ester dehydratase, EC 4.2.1.59
   3 Hydroxypimeloyl acyl carrier protein methyl ester → H2O + Enoylpimeloyl acyl carrier protein methyl ester  (cytosol)
   Genes: PP_1602

135. Enoylpimeloyl ACP methyl ester reductase, EC 1.3.1.10
   H + Nicotinamide adenine dinucleotide phosphate reduced + Enoylpimeloyl acyl carrier protein methyl ester → NADP+ + Pimeloyl acyl carrier protein methyl ester  (cytosol)

136. Pimeloyl ACP methyl ester esterase, EC 3.1.1.85
   H2O + Pimeloyl acyl carrier protein methyl ester → Pimeloyl acyl carrier protein + Methanol  (cytosol)
   Genes: PP_0364

137. 3 methyl 2 oxobutanoate hydroxymethyltransferase, EC 2.1.2.11
   H2O + 5 10 Methylenetetrahydrofolate + 3 Methyl 2 oxobutanoate → 5 6 7 8 Tetrahydrofolate + 2_Dehydropantoate  (cytosol)
   Genes: PP_4699

138. 2 dehydropantoate 2 reductase, EC 1.1.1.169
   H + Nicotinamide adenine dinucleotide phosphate reduced + 2_Dehydropantoate → NADP+ + R Pantoate  (cytosol)
   Genes: PP_2998 or PP_1351 or PP_2325

139. pantothenate synthase, EC 6.3.2.1
   ATP + beta_Alanine + R Pantoate → H + AMP + Diphosphate + R Pantothenate  (cytosol)
   Genes: PP_4700

140. pantothenate kinase, EC 2.7.1.33
   ATP + R Pantothenate → ADP + H + D 4 Phosphopantothenate  (cytosol)
   Genes: PP_0438

141. phosphopantothenate cysteine ligase, EC 6.3.2.5
   L_Cysteine + CTP + D 4 Phosphopantothenate → H + Diphosphate + CMP + N R 4 Phosphopantothenoyl L cysteine  (cytosol)
   Genes: PP_5285

142. phosphopantothenoylcysteine decarboxylase, EC 4.1.1.36
   H + N R 4 Phosphopantothenoyl L cysteine → CO2 + Pantetheine 4 phosphate  (cytosol)
   Genes: PP_5285

143. pantetheine phosphate adenylyltransferase, EC 2.7.7.3
   ATP + H + Pantetheine 4 phosphate → Diphosphate + Dephospho_CoA  (cytosol)
   Genes: PP_5123

144. dephospho CoA kinase, EC 2.7.1.24
   ATP + Dephospho_CoA → ADP + H + Coenzyme_A  (cytosol)
   Genes: PP_0631

145. NAD diphosphatase, EC 3.6.1.22, 3.6.1.9
   H2O + NAD+ → 2 H + AMP + NMN  (cytosol)
   Genes: PP_4029

146. nicotinamide nucleotide adenylyltransferase, EC 2.7.7.1, 2.7.7.18
   ATP + H + NMN → NAD+ + Diphosphate  (cytosol)
   Genes: PP_4810

147. nicotinamide nucleotide amidase, EC 3.5.1.42
   H2O + NMN → Ammonium + Nicotinate D ribonucleotide  (cytosol)

148. NMN nucleosidase, EC 3.2.2.14
   H2O + NMN → H + alpha D Ribose 5 phosphate + Nicotinamide  (cytosol)
   Genes: PP_2460

149. NAD kinase, EC 2.7.1.23
   ATP + NAD+ → ADP + H + NADP+  (cytosol)
   Genes: PP_2012

150. NAD nucleosidase, EC 3.2.2.5, 3.2.2.6, 3.5.1.-
   H2O + NAD+ → H + ADPribose + Nicotinamide  (cytosol)

151. NAD synthase nh3, EC 6.3.1.5, 6.3.5.1
   ATP + Ammonium + Deamino_NAD → H + NAD+ + AMP + Diphosphate  (cytosol)
   Genes: PP_4869

152. pyridoxamine kinase, EC 2.7.1.35
   ATP + Pyridoxamine → ADP + H + Pyridoxamine 5 phosphate  (cytosol)
   Genes: PP_5357

153. pyridoxamine 5 phosphate oxidase, EC 1.4.3.5
   H2O + O2 + Pyridoxamine 5 phosphate → Ammonium + Hydrogen_peroxide + Pyridoxal 5 phosphate  (cytosol)
   Genes: PP_1129

154. pyridoxal kinase, EC 2.7.1.35
   ATP + Pyridoxal → ADP + H + Pyridoxal 5 phosphate  (cytosol)
   Genes: PP_5357

155. pyridoxine kinase, EC 2.7.1.35
   ATP + Pyridoxine → ADP + H + Pyridoxine 5 phosphate  (cytosol)
   Genes: PP_5357

156. SUF Cysteine desulfuration
   L_Cysteine + SufSE sulfur acceptor complex → L_Alanine + SufSE with bound sulfur  (cytosol)
   Genes: PP_1529 and PP_1528